Pathway: Metabolic pathways - Neomoorella thermoacetica DSM 2955 (part 3 of 5)
KEGG pathway mthz01100
Organism: Neomoorella thermoacetica DSM 2955 (Prokaryotes > Bacteria > Clostridia > Neomoorella)
Derived from the reference map by orthology, which does not show that the pathway is active here.

Deoxyribonucleotide biosynthesis, ADP/GDP/CDP/UDP => dATP/dGTP/dCTP/dUTP (module M00053, partly present)
1. ADP <=> dADP. dADP + Thioredoxin disulfide + H2O <=> Thioredoxin + ADP (R02017, EC 1.17.4.1). Catalysed by ribonucleoside-diphosphate reductase alpha chain: nrdZ (MOTHA_c11890).
2. dADP <=> dATP. ATP + dADP <=> ADP + dATP (R01137, EC 2.7.4.6). Catalysed by nucleoside-diphosphate kinase: ndk.
3. New starting compound: GDP <=> dGDP. dGDP + Thioredoxin disulfide + H2O <=> GDP + Thioredoxin (R02019, EC 1.17.4.1). Catalysed by ribonucleoside-diphosphate reductase alpha chain: nrdZ.
4. dGDP <=> dGTP. ATP + dGDP <=> ADP + dGTP (R01857, EC 2.7.4.6). Catalysed by nucleoside-diphosphate kinase: ndk.
5. New starting compound: CDP <=> dCDP. dCDP + Thioredoxin disulfide + H2O <=> Thioredoxin + CDP (R02024, EC 1.17.4.1). Catalysed by ribonucleoside-diphosphate reductase alpha chain: nrdZ.
6. dCDP <=> dCTP. ATP + dCDP <=> ADP + dCTP (R02326, EC 2.7.4.6). Catalysed by nucleoside-diphosphate kinase: ndk.
7. New starting compound: UDP <=> dUDP. dUDP + Thioredoxin disulfide + H2O <=> Thioredoxin + UDP (R02018, EC 1.17.4.1). Catalysed by ribonucleoside-diphosphate reductase alpha chain: nrdZ.
8. dUDP <=> dUTP. ATP + dUDP <=> ADP + dUTP (R02331, EC 2.7.4.6). Catalysed by nucleoside-diphosphate kinase: ndk.

Thiamine biosynthesis, prokaryotes, AIR (+ DXP/tyrosine) => TMP/TPP (module M00127, partly present)
1. Sulfur-carrier protein <=> Adenylyl-[sulfur-carrier protein]. Reaction R07459. No gene is listed for this step.
2. Adenylyl-[sulfur-carrier protein] <=> Thiocarboxy-[sulfur-carrier protein]. [Enzyme]-S-sulfanylcysteine + Adenylyl-[sulfur-carrier protein] + Reduced acceptor <=> AMP + Thiocarboxy-[sulfur-carrier protein] + [Enzyme]-cysteine + Acceptor (R07461, EC 2.8.1.4). Catalysed by tRNA uracil 4-sulfurtransferase: thiI (MOTHA_c02080).
3. New starting compound: L-Tyrosine <=> Iminoglycine. L-Tyrosine + S-Adenosyl-L-methionine + Reduced acceptor <=> Iminoglycine + 4-Cresol + 5'-Deoxyadenosine + L-Methionine + Acceptor (R10246, EC 4.1.99.19). Catalysed by 2-iminoacetate synthase: thiH1 (MOTHA_c17540), thiH2 (MOTHA_c18280).
4. 1-Deoxy-D-xylulose 5-phosphate + Iminoglycine + Thiocarboxy-[sulfur-carrier protein] <=> 2-[(2R,5Z)-2-Carboxy-4-methylthiazol-5(2H)-ylidene]ethyl phosphate. 1-Deoxy-D-xylulose 5-phosphate + Iminoglycine + Thiocarboxy-[sulfur-carrier protein] <=> 2-[(2R,5Z)-2-Carboxy-4-methylthiazol-5(2H)-ylidene]ethyl phosphate + Sulfur-carrier protein + 2 H2O (R10247, EC 2.8.1.10). Catalysed by thiazole synthase: thiG (MOTHA_c17530).
5. 2-[(2R,5Z)-2-Carboxy-4-methylthiazol-5(2H)-ylidene]ethyl phosphate <=> 2-(2-Carboxy-4-methylthiazol-5-yl)ethyl phosphate. Reaction R09977. No gene is listed for this step.
6. New starting compound: Aminoimidazole ribotide <=> 4-Amino-2-methyl-5-(phosphooxymethyl)pyrimidine. Aminoimidazole ribotide + S-Adenosyl-L-methionine <=> 4-Amino-2-methyl-5-(phosphooxymethyl)pyrimidine + 5'-Deoxyadenosine + L-Methionine + Formate + CO (R03472, EC 4.1.99.17). Catalysed by phosphomethylpyrimidine synthase: thiC1 (MOTHA_c14770).
7. 4-Amino-2-methyl-5-(phosphooxymethyl)pyrimidine <=> 4-Amino-5-hydroxymethyl-2-methylpyrimidine diphosphate. Reaction R04509 (thiD), as in step 3 of module M00899.
8. 4-Amino-5-hydroxymethyl-2-methylpyrimidine diphosphate + 2-(2-Carboxy-4-methylthiazol-5-yl)ethyl phosphate <=> Thiamin monophosphate. 4-Amino-5-hydroxymethyl-2-methylpyrimidine diphosphate + 2-(2-Carboxy-4-methylthiazol-5-yl)ethyl phosphate <=> Thiamin monophosphate + Diphosphate + CO2 (R10712, EC 2.5.1.3). Catalysed by thiamine-phosphate pyrophosphorylase: thiE.
9. Thiamin monophosphate <=> Thiamin diphosphate. ATP + Thiamin monophosphate <=> ADP + Thiamin diphosphate (R00617, EC 2.7.4.16). Catalysed by thiamine-monophosphate kinase: thiL (MOTHA_c12120).

Heme biosynthesis, plants and bacteria, glutamate => heme (module M00121, partly present)
1. L-Glutamate <=> L-Glutamyl-tRNA(Glu). tRNA(Glu) + L-Glutamate + ATP <=> L-Glutamyl-tRNA(Glu) + Diphosphate + AMP (R05578, EC 6.1.1.24). Catalysed by nondiscriminating glutamyl-tRNA synthetase: gltX1 (MOTHA_c11840).
2. L-Glutamyl-tRNA(Glu) <=> (S)-4-Amino-5-oxopentanoate. L-Glutamyl-tRNA(Glu) + NADPH + H+ <=> (S)-4-Amino-5-oxopentanoate + tRNA(Glu) + NADP+ (R04109, EC 1.2.1.70). Catalysed by glutamyl-tRNA reductase: hemA (MOTHA_c13170).
3. (S)-4-Amino-5-oxopentanoate <=> 5-Aminolevulinate. 5-Aminolevulinate <=> (S)-4-Amino-5-oxopentanoate (R02272, EC 5.4.3.8). Catalysed by glutamate-1-semialdehyde 2,1-aminomutase: hemL (MOTHA_c13110).
4. 5-Aminolevulinate <=> Porphobilinogen. 2 5-Aminolevulinate <=> Porphobilinogen + 2 H2O (R00036, EC 4.2.1.24). Catalysed by porphobilinogen synthase: hemB (MOTHA_c13130).
5. Porphobilinogen <=> Hydroxymethylbilane. 4 Porphobilinogen + H2O <=> Hydroxymethylbilane + 4 Ammonia (R00084, EC 2.5.1.61). Catalysed by hydroxymethylbilane synthase: hemC (MOTHA_c13160).
6. Hydroxymethylbilane <=> Uroporphyrinogen III. Hydroxymethylbilane <=> Uroporphyrinogen III + H2O (R03165, EC 4.2.1.75). Catalysed by uroporphyrinogen III methyltransferase / synthase: nasF.
7. Uroporphyrinogen III <=> Coproporphyrinogen III. Uroporphyrinogen III <=> Coproporphyrinogen III + 4 CO2 (R03197, EC 4.1.1.37). Catalysed by uroporphyrinogen decarboxylase: hemE5 (MOTHA_c22390).
8. Coproporphyrinogen III <=> Protoporphyrinogen IX. Reaction R03220 or R06895. No gene is listed for this step.
9. Protoporphyrinogen IX <=> Protoporphyrin. Reaction R03222 or R09489 or R12605. No gene is listed for this step.
10. Protoporphyrin <=> Heme. Reaction R00310. No gene is listed for this step.

Cobalamin biosynthesis, aerobic, uroporphyrinogen III => precorrin 2 => cobyrinate a,c-diamide (module M00925, partly present)
1. Uroporphyrinogen III <=> Precorrin 2. Reaction R03194 (nasF), as in step 1 of module M00924.
2. Precorrin 2 <=> Precorrin 3A. S-Adenosyl-L-methionine + Precorrin 2 <=> S-Adenosyl-L-homocysteine + Precorrin 3A + H+ (R03948, EC 2.1.1.130). Catalysed by precorrin-2/cobalt-factor-2 C20-methyltransferase: cbiL.
3. Precorrin 3A <=> Precorrin 3B. Reaction R05217. No gene is listed for this step.
4. Precorrin 3B <=> Precorrin 4. S-Adenosyl-L-methionine + Precorrin 3B <=> S-Adenosyl-L-homocysteine + Precorrin 4 (R05180, EC 2.1.1.131). Catalysed by precorrin-3B C17-methyltransferase / cobalt-factor III methyltransferase: cbiH.
5. Precorrin 4 <=> Precorrin 5. S-Adenosyl-L-methionine + Precorrin 4 <=> S-Adenosyl-L-homocysteine + Precorrin 5 (R05181, EC 2.1.1.133). Catalysed by precorrin-4/cobalt-precorrin-4 C11-methyltransferase: cbiF.
6. Precorrin 5 <=> Precorrin 6X. Reaction R05219. No gene is listed for this step.
7. Precorrin 6X <=> Precorrin 6Y. Precorrin 6Y + NADP+ <=> Precorrin 6X + NADPH + H+ (R05150, EC 1.3.1.54). Catalysed by precorrin-6A/cobalt-precorrin-6A reductase: cobK, MOTHA_c12880.
8. Precorrin 6Y <=> Precorrin 8X. Reaction R05149. No gene is listed for this step.
9. Precorrin 8X <=> Hydrogenobyrinate (R05177, EC 5.4.99.61). Catalysed by precorrin-8X/cobalt-precorrin-8 methylmutase: cobH.
10. Hydrogenobyrinate <=> Hydrogenobyrinate a,c diamide. Hydrogenobyrinate + 2 L-Glutamine + 2 ATP + 2 H2O <=> Hydrogenobyrinate a,c diamide + 2 Orthophosphate + 2 L-Glutamate + 2 ADP (R05224, EC 6.3.5.9). Catalysed by cobyrinic acid a,c-diamide synthase: cobB2, cobB3.
11. Hydrogenobyrinate a,c diamide <=> Cob(II)yrinate a,c diamide. Reaction R05227. No gene is listed for this step.

De novo pyrimidine biosynthesis, glutamine (+ PRPP) => UMP (module M00051, partly present)
1. L-Glutamine <=> Carbamoyl phosphate. 2 ATP + L-Glutamine + HCO3- + H2O <=> 2 ADP + Orthophosphate + L-Glutamate + Carbamoyl phosphate (R00575, EC 6.3.5.5). Catalysed by carbamoyl-phosphate synthase large subunit: purD1 (MOTHA_c07910), carB (MOTHA_c09220); carbamoyl-phosphate synthase small subunit: carA (MOTHA_c09210).
2. Carbamoyl phosphate <=> N-Carbamoyl-L-aspartate. Carbamoyl phosphate + L-Aspartate <=> Orthophosphate + N-Carbamoyl-L-aspartate (R01397, EC 2.1.3.2). Catalysed by aspartate carbamoyltransferase catalytic subunit: pyrB (MOTHA_c09190).
3. N-Carbamoyl-L-aspartate <=> (S)-Dihydroorotate. (S)-Dihydroorotate + H2O <=> N-Carbamoyl-L-aspartate (R01993, EC 3.5.2.3). Catalysed by dihydroorotase: pyrC (MOTHA_c09200).
4. (S)-Dihydroorotate <=> Orotate. (S)-Dihydroorotate + NAD+ <=> Orotate + H+ + NADH (R01869, EC 1.3.1.14). Catalysed by dihydroorotate dehydrogenase electron transfer subunit: pyrK2 (MOTHA_c22550); dihydroorotate dehydrogenase (NAD+) catalytic subunit: pyrD (MOTHA_c22540).
5. Orotate + 5-Phospho-alpha-D-ribose 1-diphosphate <=> Orotidine 5'-phosphate. Orotidine 5'-phosphate + Diphosphate <=> Orotate + 5-Phospho-alpha-D-ribose 1-diphosphate (R01870, EC 2.4.2.10). Catalysed by orotate phosphoribosyltransferase: pyrE2 (MOTHA_c22530).
6. Orotidine 5'-phosphate <=> UMP. Orotidine 5'-phosphate <=> UMP + CO2 (R00965, EC 4.1.1.23). Catalysed by orotidine-5'-phosphate decarboxylase: pyrF (MOTHA_c09230).

Pimeloyl-ACP biosynthesis, BioC-BioH pathway, malonyl-ACP => pimeloyl-ACP (module M00572, partly present)
1. Malonyl-[acyl-carrier protein] <=> Malonyl-[acp] methyl ester. Reaction R09543. No gene is listed for this step.
2. Malonyl-[acp] methyl ester <=> 3-Ketoglutaryl-[acp] methyl ester. Malonyl-[acp] methyl ester + Malonyl-[acyl-carrier protein] <=> 3-Ketoglutaryl-[acp] methyl ester + CO2 + Acyl-carrier protein (R10115, EC 2.3.1.179). Catalysed by 3-oxoacyl-[acyl-carrier-protein] synthase II: fabF.
3. 3-Ketoglutaryl-[acp] methyl ester <=> 3-Hydroxyglutaryl-[acp] methyl ester. 3-Ketoglutaryl-[acp] methyl ester + NADPH + H+ <=> 3-Hydroxyglutaryl-[acp] methyl ester + NADP+ (R10116, EC 1.1.1.100). Catalysed by 3-oxoacyl-[acyl-carrier protein] reductase: fabG1, fabG2, fabG3.
4. 3-Hydroxyglutaryl-[acp] methyl ester <=> Enoylglutaryl-[acp] methyl ester. 3-Hydroxyglutaryl-[acp] methyl ester <=> Enoylglutaryl-[acp] methyl ester + H2O (R10117, EC 4.2.1.59). Catalysed by 3-hydroxyacyl-[acyl-carrier-protein] dehydratase: fabZ.
5. Enoylglutaryl-[acp] methyl ester <=> Glutaryl-[acp] methyl ester. Reaction R10118. No gene is listed for this step.
6. Glutaryl-[acp] methyl ester <=> 3-Ketopimeloyl-[acp] methyl ester. Glutaryl-[acp] methyl ester + Malonyl-[acyl-carrier protein] <=> 3-Ketopimeloyl-[acp] methyl ester + CO2 + Acyl-carrier protein (R10119, EC 2.3.1.179). Catalysed by 3-oxoacyl-[acyl-carrier-protein] synthase II: fabF.
7. 3-Ketopimeloyl-[acp] methyl ester <=> 3-Hydroxypimeloyl-[acp] methyl ester. 3-Ketopimeloyl-[acp] methyl ester + NADPH + H+ <=> 3-Hydroxypimeloyl-[acp] methyl ester + NADP+ (R10120, EC 1.1.1.100). Catalysed by 3-oxoacyl-[acyl-carrier protein] reductase: fabG1, fabG2, fabG3.
8. 3-Hydroxypimeloyl-[acp] methyl ester <=> Enoylpimeloyl-[acp] methyl ester. 3-Hydroxypimeloyl-[acp] methyl ester <=> Enoylpimeloyl-[acp] methyl ester + H2O (R10121, EC 4.2.1.59). Catalysed by 3-hydroxyacyl-[acyl-carrier-protein] dehydratase: fabZ.
9. Enoylpimeloyl-[acp] methyl ester <=> Pimeloyl-[acyl-carrier protein] methyl ester. Reaction R10122. No gene is listed for this step.
10. Pimeloyl-[acyl-carrier protein] methyl ester <=> Pimeloyl-[acyl-carrier protein]. Reaction R09725. No gene is listed for this step.

Methanogenesis, methylamine/dimethylamine/trimethylamine => methane (module M00563, partly present)
1. Methylamine <=> 2-(Methylthio)ethanesulfonate. Reaction R09998. No gene is listed for this step.
2. New starting compound: Dimethylamine <=> 2-(Methylthio)ethanesulfonate. Dimethylamine + Coenzyme M <=> 2-(Methylthio)ethanesulfonate + Methylamine (R09999, EC 2.1.1.247, 2.1.1.249). Catalysed by dimethylamine corrinoid protein: metH4 (MOTHA_c13810).
3. New starting compound: Trimethylamine <=> 2-(Methylthio)ethanesulfonate. Reaction R09124. No gene is listed for this step.
4. 2-(Methylthio)ethanesulfonate + Coenzyme B <=> Methane + Coenzyme M 7-mercaptoheptanoylthreonine-phosphate heterodisulfide. Reaction R04541. No gene is listed for this step.
5. Coenzyme M 7-mercaptoheptanoylthreonine-phosphate heterodisulfide <=> Coenzyme B. Coenzyme B + Coenzyme M + 2 Oxidized ferredoxin <=> Coenzyme M 7-mercaptoheptanoylthreonine-phosphate heterodisulfide + 2 Reduced ferredoxin + 2 H+ (R11931, EC 1.8.7.3). Catalysed by heterodisulfide reductase subunit A2: rsxB1 (MOTHA_c04660), ndhI3 (MOTHA_c08510), sfrB1 (MOTHA_c12570), mnmC2 (MOTHA_c15280); heterodisulfide reductase subunit B2: MOTHA_c04650, lutA2 (MOTHA_c08490), MOTHA_c12580; heterodisulfide reductase subunit C2: glpC1 (MOTHA_c04640), MOTHA_c08480, MOTHA_c12590. Alternatively: Coenzyme B + Coenzyme M + 2 Coenzyme F420 + 2 Reduced ferredoxin + 2 H+ <=> Coenzyme M 7-mercaptoheptanoylthreonine-phosphate heterodisulfide + 2 Reduced coenzyme F420 + 2 Oxidized ferredoxin (R11928, EC 1.8.98.4). Catalysed by heterodisulfide reductase subunit A2: rsxB1, ndhI3, sfrB1, mnmC2; heterodisulfide reductase subunit B2: MOTHA_c04650, lutA2, MOTHA_c12580; heterodisulfide reductase subunit C2: glpC1, MOTHA_c08480, MOTHA_c12590. Alternatively: Coenzyme B + Coenzyme M + 2 Reduced ferredoxin + 2 H+ <=> Coenzyme M 7-mercaptoheptanoylthreonine-phosphate heterodisulfide + 2 Oxidized ferredoxin + 2 Hydrogen (R11943, EC 1.8.98.5). Catalysed by heterodisulfide reductase subunit A2: rsxB1, ndhI3, sfrB1, mnmC2; heterodisulfide reductase subunit B2: MOTHA_c04650, lutA2, MOTHA_c12580; heterodisulfide reductase subunit C2: glpC1, MOTHA_c08480, MOTHA_c12590; F420-non-reducing hydrogenase iron-sulfur subunit: MOTHA_c04670, MOTHA_c08520, MOTHA_c12560. Alternatively: Coenzyme B + Coenzyme M + 2 Reduced ferredoxin + 2 CO2 + 2 H+ <=> Coenzyme M 7-mercaptoheptanoylthreonine-phosphate heterodisulfide + 2 Oxidized ferredoxin + 2 Formate (R11944, EC 1.8.98.6). Catalysed by heterodisulfide reductase subunit A2: rsxB1, ndhI3, sfrB1, mnmC2; heterodisulfide reductase subunit B2: MOTHA_c04650, lutA2, MOTHA_c12580; heterodisulfide reductase subunit C2: glpC1, MOTHA_c08480, MOTHA_c12590; F420-non-reducing hydrogenase iron-sulfur subunit: MOTHA_c04670, MOTHA_c08520, MOTHA_c12560.

Pyrimidine deoxyribonucleotide biosynthesis, UDP => dTTP (module M00938, partly present)
1. UDP <=> dUDP. Reaction R02018 (nrdZ), as in step 7 of module M00053.
2. dUDP <=> dUTP. Reaction R02331 (ndk), as in step 8 of module M00053.
3. dUTP <=> dUMP. Reaction R02100. No gene is listed for this step.
4. dUMP <=> dTMP. 5,10-Methylenetetrahydrofolate + dUMP + NADPH + H+ <=> Tetrahydrofolate + dTMP + NADP+ (R06613, EC 2.1.1.148). Catalysed by thymidylate synthase (FAD): thyX (MOTHA_c26390).
5. dTMP <=> dTDP. ATP + dTMP <=> ADP + dTDP (R02094, EC 2.7.4.9). Catalysed by dTMP kinase: tmk (MOTHA_c00460).
6. dTDP <=> dTTP. ATP + dTDP <=> ADP + dTTP (R02093, EC 2.7.4.6). Catalysed by nucleoside-diphosphate kinase: ndk.

Glucuronate degradation, glucuronate => pyruvate + glyceraldehyde-3P (module M00061, partly present)
1. D-Glucuronate <=> D-Fructuronate. Reaction R01482. No gene is listed for this step.
2. D-Fructuronate <=> D-Mannonate. D-Mannonate + NAD+ <=> D-Fructuronate + NADH + H+ (R02454, EC 1.1.1.57). Catalysed by fructuronate reductase: mtlK (MOTHA_c04540).
3. D-Mannonate <=> 2-Dehydro-3-deoxy-D-gluconate. D-Mannonate <=> 2-Dehydro-3-deoxy-D-gluconate + H2O (R05606, EC 4.2.1.8). Catalysed by mannonate dehydratase: uxuA (MOTHA_c04550).
4. 2-Dehydro-3-deoxy-D-gluconate <=> 2-Dehydro-3-deoxy-6-phospho-D-gluconate. ATP + 2-Dehydro-3-deoxy-D-gluconate <=> ADP + 2-Dehydro-3-deoxy-6-phospho-D-gluconate (R01541, EC 2.7.1.45). Catalysed by 2-dehydro-3-deoxygluconokinase: kdgK1 (MOTHA_c04440).
5. 2-Dehydro-3-deoxy-6-phospho-D-gluconate <=> Pyruvate + D-Glyceraldehyde 3-phosphate. 2-Dehydro-3-deoxy-6-phospho-D-gluconate <=> D-Glyceraldehyde 3-phosphate + Pyruvate (R05605, EC 4.1.2.14). Catalysed by 2-dehydro-3-deoxyphosphogluconate aldolase / (4S)-4-hydroxy-2-oxoglutarate aldolase: kdgA (MOTHA_c04450).

Pantothenate biosynthesis, valine/L-aspartate => pantothenate (module M00119, partly present)
1. L-Valine <=> 3-Methyl-2-oxobutanoic acid. Reaction R01214 (ilvE2), as in step 5 of module M00019.
2. 3-Methyl-2-oxobutanoic acid <=> 2-Dehydropantoate. 5,10-Methylenetetrahydrofolate + 3-Methyl-2-oxobutanoic acid + H2O <=> Tetrahydrofolate + 2-Dehydropantoate (R01226, EC 2.1.2.11). Catalysed by 3-methyl-2-oxobutanoate hydroxymethyltransferase: panB (MOTHA_c01270).
3. 2-Dehydropantoate <=> (R)-Pantoate. Reaction R02472. No gene is listed for this step.
4. New starting compound: L-Aspartate <=> beta-Alanine. L-Aspartate <=> beta-Alanine + CO2 (R00489, EC 4.1.1.11). Catalysed by aspartate 1-decarboxylase: panD (MOTHA_c01480).
5. (R)-Pantoate + beta-Alanine <=> Pantothenate. ATP + (R)-Pantoate + beta-Alanine <=> AMP + Diphosphate + Pantothenate (R02473, EC 6.3.2.1). Catalysed by pantoate--beta-alanine ligase: panC (MOTHA_c01470).

Trehalose biosynthesis, D-glucose-1P => trehalose (module M00565, partly present)
1. D-Glucose 1-phosphate <=> ADP-glucose. Reaction R00948. No gene is listed for this step.
2. ADP-glucose <=> Amylose. ADP-glucose + Amylose <=> ADP + Amylose (R02421, EC 2.4.1.21). Catalysed by starch synthase: glgA (MOTHA_c20540).
3. Amylose <=> Starch (R02110, EC 2.4.1.18). Catalysed by 1,4-alpha-glucan branching enzyme: MOTHA_c19640, MOTHA_c20320.
4. Starch <=> Maltodextrin. Reaction R11261. No gene is listed for this step.
5. Maltodextrin <=> 1-alpha-D-[(1->4)-alpha-D-Glucosyl](n-1)-alpha-D-glucopyranoside (R01824, EC 5.4.99.15). Catalysed by (1->4)-alpha-D-glucan 1-alpha-D-glucosylmutase: treY (MOTHA_c19160).
6. 1-alpha-D-[(1->4)-alpha-D-Glucosyl](n-1)-alpha-D-glucopyranoside <=> alpha,alpha-Trehalose. 1-alpha-D-[(1->4)-alpha-D-Glucosyl](n-1)-alpha-D-glucopyranoside + H2O <=> alpha,alpha-Trehalose + Maltodextrin (R11256, EC 3.2.1.141). Catalysed by maltooligosyltrehalose trehalohydrolase: treZ (MOTHA_c19140).

Fatty acid biosynthesis, initiation (module M00082, partly present)
1. Acetyl-CoA <=> Malonyl-CoA. ATP + Acetyl-CoA + HCO3- <=> ADP + Orthophosphate + Malonyl-CoA (R00742, EC 6.4.1.2). Catalysed by acetyl-CoA carboxylase, biotin carboxylase subunit: accC (MOTHA_c16010).
2. Malonyl-CoA <=> Malonyl-[acyl-carrier protein]. Malonyl-CoA + Acyl-carrier protein <=> CoA + Malonyl-[acyl-carrier protein] (R01626, EC 2.3.1.39). Catalysed by [acyl-carrier-protein] S-malonyltransferase: fabD (MOTHA_c09920).
3. From the substrate of step 1: Acetyl-CoA <=> Acetyl-[acyl-carrier protein]. Reaction R01624. No gene is listed for this step.
4. Acetyl-[acyl-carrier protein] + Malonyl-[acyl-carrier protein] <=> Acetoacetyl-[acp]. Reaction R04355 (fabF), as in step 1 of module M00083.
- Alternative to steps 3-4: Acetyl-CoA + Malonyl-[acyl-carrier protein] <=> Acetoacetyl-[acp]. Acetyl-CoA + Malonyl-[acyl-carrier protein] <=> Acetoacetyl-[acp] + CoA + CO2 (R10707, EC 2.3.1.180). Catalysed by 3-oxoacyl-[acyl-carrier-protein] synthase III: fabHA (MOTHA_c09900).

Molybdenum cofactor biosynthesis, GTP => molybdenum cofactor (module M00880, partly present)
1. GTP <=> (8S)-3',8-Cyclo-7,8-dihydroguanosine 5'-triphosphate. GTP + S-Adenosyl-L-methionine + Reduced acceptor <=> (8S)-3',8-Cyclo-7,8-dihydroguanosine 5'-triphosphate + 5'-Deoxyadenosine + L-Methionine + Acceptor (R09394, EC 4.1.99.22). Catalysed by GTP 3',8-cyclase: moaA2 (MOTHA_c22620).
2. (8S)-3',8-Cyclo-7,8-dihydroguanosine 5'-triphosphate <=> Precursor Z. (8S)-3',8-Cyclo-7,8-dihydroguanosine 5'-triphosphate + H2O <=> Precursor Z + Diphosphate (R11372, EC 4.6.1.17). Catalysed by cyclic pyranopterin monophosphate synthase: moaC (MOTHA_c22610).
3. Precursor Z <=> Molybdopterin. Reaction R09395. No gene is listed for this step.
4. Molybdopterin <=> Adenylated molybdopterin. ATP + Molybdopterin <=> Diphosphate + Adenylated molybdopterin (R09726, EC 2.7.7.75). Catalysed by molybdopterin adenylyltransferase: mog (MOTHA_c22590).
5. Adenylated molybdopterin <=> Molybdoenzyme molybdenum cofactor. Adenylated molybdopterin + Molybdate <=> Molybdoenzyme molybdenum cofactor + AMP + H2O (R09735, EC 2.10.1.1). Catalysed by molybdopterin molybdotransferase: moeA1 (MOTHA_c19280), moeA2 (MOTHA_c22630), moeA3 (MOTHA_c22640).

Phenylalanine biosynthesis, chorismate => phenylpyruvate => phenylalanine (module M00024, partly present)
1. Chorismate <=> Prephenate (R01715, EC 5.4.99.5). Catalysed by chorismate mutase: aroH (MOTHA_c14140).
2. Prephenate <=> Phenylpyruvate. Prephenate <=> Phenylpyruvate + H2O + CO2 (R01373, EC 4.2.1.51). Catalysed by prephenate dehydratase: pheA (MOTHA_c14050).
3. Phenylpyruvate <=> L-Phenylalanine. L-Phenylalanine + 2-Oxoglutarate <=> Phenylpyruvate + L-Glutamate (R00694, EC 2.6.1.1, 2.6.1.9). Catalysed by aspartate aminotransferase: MOTHA_c15650, MOTHA_c20730; histidinol-phosphate aminotransferase: hisC2.

Tyrosine biosynthesis, chorismate => HPP => tyrosine (module M00025, partly present)
1. Chorismate <=> Prephenate. Reaction R01715 (aroH), as in step 1 of module M00024.
2. Prephenate <=> 3-(4-Hydroxyphenyl)pyruvate. Prephenate + NAD+ <=> 3-(4-Hydroxyphenyl)pyruvate + CO2 + NADH + H+ (R01728, EC 1.3.1.12). Catalysed by prephenate dehydrogenase: MOTHA_c14040.
3. 3-(4-Hydroxyphenyl)pyruvate <=> L-Tyrosine. L-Tyrosine + 2-Oxoglutarate <=> 3-(4-Hydroxyphenyl)pyruvate + L-Glutamate (R00734, EC 2.6.1.1, 2.6.1.9). Catalysed by aspartate aminotransferase: MOTHA_c15650, MOTHA_c20730; histidinol-phosphate aminotransferase: hisC2.

NAD biosynthesis, aspartate => quinolinate => NAD (module M00115, partly present)
1. L-Aspartate <=> Iminoaspartate. Reaction R00481 or R07410 or R07407. No gene is listed for this step.
2. Iminoaspartate <=> Quinolinate. Reaction R04292. No gene is listed for this step.
3. Quinolinate <=> Nicotinate D-ribonucleotide. Nicotinate D-ribonucleotide + Diphosphate + CO2 <=> Quinolinate + 5-Phospho-alpha-D-ribose 1-diphosphate (R03348, EC 2.4.2.19). Catalysed by nicotinate-nucleotide pyrophosphorylase (carboxylating): nadC (MOTHA_c18760).
4. Nicotinate D-ribonucleotide <=> Deamino-NAD+. ATP + Nicotinate D-ribonucleotide <=> Diphosphate + Deamino-NAD+ (R03005, EC 2.7.7.18). Catalysed by nicotinate-nucleotide adenylyltransferase: nadD (MOTHA_c06010).
5. Deamino-NAD+ <=> NAD+. ATP + Deamino-NAD+ + L-Glutamine + H2O <=> AMP + Diphosphate + NAD+ + L-Glutamate (R00257, EC 6.3.5.1). Catalysed by NAD+ synthase (glutamine-hydrolysing): nadE (MOTHA_c05900).

Coenzyme A biosynthesis, pantothenate => CoA (module M00120, partly present)
1. Pantothenate <=> D-4'-Phosphopantothenate. ATP + Pantothenate <=> ADP + D-4'-Phosphopantothenate (R03018, EC 2.7.1.33). Catalysed by type III pantothenate kinase: coaX (MOTHA_c01520).
2. D-4'-Phosphopantothenate <=> (R)-4'-Phosphopantothenoyl-L-cysteine. Reaction R04230 or R04231. No gene is listed for this step.
3. (R)-4'-Phosphopantothenoyl-L-cysteine <=> Pantetheine 4'-phosphate. Reaction R03269. No gene is listed for this step.
4. Pantetheine 4'-phosphate <=> Dephospho-CoA. ATP + Pantetheine 4'-phosphate <=> Diphosphate + Dephospho-CoA (R03035, EC 2.7.7.3). Catalysed by pantetheine-phosphate adenylyltransferase: coaD (MOTHA_c19830).
5. Dephospho-CoA <=> CoA. ATP + Dephospho-CoA <=> ADP + CoA (R00130, EC 2.7.1.24). Catalysed by dephospho-CoA kinase: coaE (MOTHA_c19470).

Isoleucine biosynthesis, pyruvate => 2-oxobutanoate (module M00535, partly present)
1. Pyruvate <=> (R)-2-Methylmalate. Reaction R07399. No gene is listed for this step.
2. (R)-2-Methylmalate <=> 2-Methylmaleate. (R)-2-Methylmalate <=> 2-Methylmaleate + H2O (R03896, EC 4.2.1.35). Catalysed by 3-isopropylmalate/(R)-2-methylmalate dehydratase large subunit: dmdA2; 3-isopropylmalate/(R)-2-methylmalate dehydratase small subunit: DmdB.
3. 2-Methylmaleate <=> D-erythro-3-Methylmalate. 2-Methylmaleate + H2O <=> D-erythro-3-Methylmalate (R03898, EC 4.2.1.35). Catalysed by 3-isopropylmalate/(R)-2-methylmalate dehydratase large subunit: dmdA2; 3-isopropylmalate/(R)-2-methylmalate dehydratase small subunit: DmdB.
4. D-erythro-3-Methylmalate <=> 2-Oxobutanoate. 2-Oxobutanoate + CO2 + NADH + H+ <=> D-erythro-3-Methylmalate + NAD+ (R00994, EC 1.1.1.85). Catalysed by 3-isopropylmalate dehydrogenase: leuB.

dTDP-L-Rha biosynthesis, Glc-1P => dTDP-L-Rha (module M00793, partly present)
1. D-Glucose 1-phosphate <=> dTDP-glucose. Reaction R02328. No gene is listed for this step.
2. dTDP-glucose <=> dTDP-4-oxo-6-deoxy-D-glucose. dTDP-glucose <=> dTDP-4-oxo-6-deoxy-D-glucose + H2O (R06513, EC 4.2.1.46). Catalysed by dTDP-glucose 4,6-dehydratase: rfbB (MOTHA_c01750).
3. dTDP-4-oxo-6-deoxy-D-glucose <=> dTDP-4-dehydro-beta-L-rhamnose (R06514, EC 5.1.3.13). Catalysed by dTDP-4-dehydrorhamnose 3,5-epimerase: rfbC (MOTHA_c01770).
4. dTDP-4-dehydro-beta-L-rhamnose <=> dTDP-L-rhamnose. dTDP-L-rhamnose + NADP+ <=> dTDP-4-dehydro-beta-L-rhamnose + NADPH + H+ (R02777, EC 1.1.1.133). Catalysed by dTDP-4-dehydrorhamnose reductase: rmlD (MOTHA_c01760).

Lipoic acid biosynthesis, plants and bacteria, octanoyl-ACP => dihydrolipoyl-E2/H (module M00881, partly present)
1. Octanoyl-[acp] <=> [Lipoyl-carrier protein E2]-N6-octanoyl-L-lysine. Reaction R12427. No gene is listed for this step.
2. [Lipoyl-carrier protein E2]-N6-octanoyl-L-lysine <=> Enzyme N6-(dihydrolipoyl)lysine. [Lipoyl-carrier protein E2]-N6-octanoyl-L-lysine + [Fe-S] cluster scaffold protein carrying a [4Fe-4S]2+ cluster + 2 S-Adenosyl-L-methionine + 2 Reduced [2Fe-2S] ferredoxin + 8 H+ <=> Enzyme N6-(dihydrolipoyl)lysine + [Fe-S] cluster scaffold protein + 2 Hydrogen sulfide + 4 Fe2+ + 2 L-Methionine + 2 5'-Deoxyadenosine + 2 Oxidized [2Fe-2S] ferredoxin (R12423, EC 2.8.1.8). Catalysed by lipoyl synthase: lipA (MOTHA_c18590).
3. From the substrate of step 1: Octanoyl-[acp] <=> [Glycine cleavage system H]-N6-octanoyl-L-lysine. Octanoyl-[acp] + Glycine cleavage system H <=> [Glycine cleavage system H]-N6-octanoyl-L-lysine + Acyl-carrier protein (R12428, EC 2.3.1.181). Catalysed by lipoyl(octanoyl) transferase: lipM (MOTHA_c20570).
4. [Glycine cleavage system H]-N6-octanoyl-L-lysine <=> Dihydrolipoylprotein. [Glycine cleavage system H]-N6-octanoyl-L-lysine + [Fe-S] cluster scaffold protein carrying a [4Fe-4S]2+ cluster + 2 S-Adenosyl-L-methionine + 2 Reduced [2Fe-2S] ferredoxin + 8 H+ <=> Dihydrolipoylprotein + [Fe-S] cluster scaffold protein + 2 Hydrogen sulfide + 4 Fe2+ + 2 L-Methionine + 2 5'-Deoxyadenosine + 2 Oxidized [2Fe-2S] ferredoxin (R12424, EC 2.8.1.8). Catalysed by lipoyl synthase: lipA.

Menaquinone biosynthesis, modified futalosine pathway (module M00931, partly present)
1. Chorismate <=> 3-[(1-Carboxyvinyl)oxy]benzoate. Chorismate <=> 3-[(1-Carboxyvinyl)oxy]benzoate + H2O (R10666, EC 4.2.1.151). Catalysed by chorismate dehydratase: mqnA (MOTHA_c19550).
2. 3-[(1-Carboxyvinyl)oxy]benzoate <=> 6-Amino-6-deoxyfutalosine. S-Adenosyl-L-methionine + 3-[(1-Carboxyvinyl)oxy]benzoate + H2O <=> 6-Amino-6-deoxyfutalosine + L-Methionine + HCO3- (R10667, EC 2.5.1.120). Catalysed by aminodeoxyfutalosine synthase: mqnE (MOTHA_c19560).
3. 6-Amino-6-deoxyfutalosine <=> Dehypoxanthine futalosine. Reaction R10668. No gene is listed for this step.
4. Dehypoxanthine futalosine <=> Cyclic dehypoxanthine futalosine. Dehypoxanthine futalosine + S-Adenosyl-L-methionine <=> Cyclic dehypoxanthine futalosine + 5'-Deoxyadenosine + L-Methionine (R08588, EC 1.21.98.1). Catalysed by cyclic dehypoxanthinyl futalosine synthase: mqnC (MOTHA_c19540).
5. Cyclic dehypoxanthine futalosine <=> 1,4-Dihydroxy-6-naphthoate. Reaction R08589. No gene is listed for this step.

Guanine ribonucleotide degradation, GMP => Urate (module M00959, partly present)
1. GMP <=> Guanosine. GMP + H2O <=> Guanosine + Orthophosphate (R01227, EC 3.1.3.5). Catalysed by 5'/3'-nucleotidase: surE.
2. Guanosine <=> Guanine. Guanosine + Orthophosphate <=> Guanine + alpha-D-Ribose 1-phosphate (R02147, EC 2.4.2.1). Catalysed by purine-nucleoside/S-methyl-5'-thioadenosine phosphorylase / adenosine deaminase: MOTHA_c08960.
3. Guanine <=> Xanthine. Reaction R01676. No gene is listed for this step.
4. Xanthine <=> Urate. Reaction R02103 (xdhA, ndhF, ndhS1), as in step 7 of module M00958.

Serine biosynthesis, glycerate-3P => serine (module M00020, partly present)
1. 3-Phospho-D-glycerate <=> 3-Phosphonooxypyruvate. 3-Phospho-D-glycerate + NAD+ <=> 3-Phosphonooxypyruvate + NADH + H+ (R01513, EC 1.1.1.95). Catalysed by D-3-phosphoglycerate dehydrogenase / 2-oxoglutarate reductase: serA (MOTHA_c00190).
2. 3-Phosphonooxypyruvate <=> O-Phospho-L-serine. Reaction R04173. No gene is listed for this step.
3. O-Phospho-L-serine <=> L-Serine. O-Phospho-L-serine + H2O <=> L-Serine + Orthophosphate (R00582, EC 3.1.3.3). Catalysed by phosphoserine phosphatase: pspA (MOTHA_c11540).

Methionine degradation (module M00035, partly present)
1. L-Methionine <=> S-Adenosyl-L-methionine. Orthophosphate + Diphosphate + S-Adenosyl-L-methionine <=> ATP + L-Methionine + H2O (R00177, EC 2.5.1.6). Catalysed by S-adenosylmethionine synthetase: metK (MOTHA_c09360).
2. S-Adenosyl-L-methionine <=> S-Adenosyl-L-homocysteine. Reaction R04858. No gene is listed for this step.
3. S-Adenosyl-L-homocysteine <=> L-Homocysteine. S-Adenosyl-L-homocysteine + H2O <=> Adenosine + L-Homocysteine (R00192, EC 3.13.2.1). Catalysed by adenosylhomocysteinase: ahcY (MOTHA_c07400).
4. L-Serine + L-Homocysteine <=> L-Cystathionine. Reaction R01290. No gene is listed for this step.

Galactose degradation, Leloir pathway, galactose => alpha-D-glucose-1P (module M00632, partly present)
1. D-Galactose <=> alpha-D-Galactose. Reaction R10619. No gene is listed for this step.
2. alpha-D-Galactose <=> alpha-D-Galactose 1-phosphate. Reaction R01092. No gene is listed for this step.
3. alpha-D-Galactose 1-phosphate + UDP-glucose <=> UDP-alpha-D-galactose + D-Glucose 1-phosphate. UDP-glucose + alpha-D-Galactose 1-phosphate <=> D-Glucose 1-phosphate + UDP-alpha-D-galactose (R00955, EC 2.7.7.12). Catalysed by UDPglucose--hexose-1-phosphate uridylyltransferase: galT (MOTHA_c20530).
4. UDP-alpha-D-galactose <=> UDP-glucose. UDP-glucose <=> UDP-alpha-D-galactose (R00291, EC 5.1.3.2). Catalysed by UDP-glucose 4-epimerase: galE1 (MOTHA_c07110), galE2 (MOTHA_c07190).

Dissimilatory sulfate reduction, sulfate => H2S (module M00596, partly present)
1. Sulfate <=> Adenylyl sulfate. Reaction R00529. No gene is listed for this step.
2. Adenylyl sulfate <=> Sulfite. Reaction R08553. No gene is listed for this step.
3. Sulfite <=> Protein-trisulfide. Protein-trisulfide + NAD+ + 3 H2O <=> Protein dithiol + Sulfite + NADH + H+ (R00861, EC 1.8.1.22). Catalysed by dissimilatory sulfite reductase alpha subunit: dsvA1 (MOTHA_c16830), dsvA2 (MOTHA_c17190); dissimilatory sulfite reductase beta subunit: dsvB1 (MOTHA_c16820), dsvB2 (MOTHA_c17180).
4. Protein-trisulfide <=> Hydrogen sulfide. Hydrogen sulfide + Protein dithiol + 2 p-Benzoquinone <=> Protein-trisulfide + 2 Hydroquinone (R13227, EC 1.8.5.10). Catalysed by [DsrC]-trisulfide reductase subunit M: MOTHA_c16840; [DsrC]-trisulfide reductase subunit K: MOTHA_c16880; [DsrC]-trisulfide reductase subunit J: MOTHA_c16870; [DsrC]-trisulfide reductase subunit O: ttrB1 (MOTHA_c16860); [DsrC]-trisulfide reductase subunit P: MOTHA_c16850.

Phosphatidylethanolamine (PE) biosynthesis, PA => PS => PE (module M00093, partly present)
1. Phosphatidate <=> CDP-diacylglycerol. CTP + Phosphatidate <=> Diphosphate + CDP-diacylglycerol (R01799, EC 2.7.7.41). Catalysed by phosphatidate cytidylyltransferase: cdsA (MOTHA_c10870).
2. CDP-diacylglycerol <=> Phosphatidylserine. Reaction R01800. No gene is listed for this step.
3. Phosphatidylserine <=> Phosphatidylethanolamine. Phosphatidylserine <=> Phosphatidylethanolamine + CO2 (R02055, EC 4.1.1.65). Catalysed by phosphatidylserine decarboxylase: psd (MOTHA_c04800).

Further reactions
- 3-Oxohexanoyl-CoA <=> Butanoyl-CoA + Acetyl-CoA. Acetyl-CoA + Butanoyl-CoA <=> CoA + 3-Oxohexanoyl-CoA (R01177, EC 2.3.1.9). Catalysed by acetyl-CoA C-acetyltransferase: thlA (MOTHA_c13270).
- Acetoacetyl-CoA <=> Acetyl-CoA. 2 Acetyl-CoA <=> CoA + Acetoacetyl-CoA (R00238, EC 2.3.1.9). Catalysed by acetyl-CoA C-acetyltransferase: thlA.
- 2-Hydroxy-2,4-pentadienoate <=> 4-Hydroxy-2-oxopentanoate. 2-Hydroxy-2,4-pentadienoate + H2O <=> 4-Hydroxy-2-oxopentanoate (R02601, EC 4.2.1.80). Catalysed by 2-keto-4-pentenoate hydratase: tesE (MOTHA_c18740).
- 4-Hydroxy-2-oxopentanoate <=> Pyruvate + Acetaldehyde. Acetaldehyde + Pyruvate <=> 4-Hydroxy-2-oxopentanoate (R00750, EC 4.1.3.39). Catalysed by 4-hydroxy-2-oxovalerate/4-hydroxy-2-oxohexanoate aldolase: MOTHA_c18720.
- Acetaldehyde <=> Acetyl-CoA. Acetaldehyde + CoA + NAD+ <=> Acetyl-CoA + NADH + H+ (R00228, EC 1.2.1.10). Catalysed by acetaldehyde/propanal dehydrogenase: MOTHA_c18730.
- 4-Hydroxy-2-oxohexanoic acid <=> Pyruvate + Propanal. Propanal + Pyruvate <=> 4-Hydroxy-2-oxohexanoic acid (R05298, EC 4.1.3.43). Catalysed by 4-hydroxy-2-oxovalerate/4-hydroxy-2-oxohexanoate aldolase: MOTHA_c18720.
- Propanal <=> Propanoyl-CoA. Propanal + NAD+ + CoA <=> Propanoyl-CoA + NADH + H+ (R09097, EC 1.2.1.87). Catalysed by acetaldehyde/propanal dehydrogenase: MOTHA_c18730.
- Pyruvate <=> Phosphoenolpyruvate. ATP + Pyruvate + Orthophosphate <=> AMP + Phosphoenolpyruvate + Diphosphate (R00206, EC 2.7.9.1). Catalysed by pyruvate, orthophosphate dikinase: ppdK (MOTHA_c06460).
- 2-Oxoglutarate + Acetyl-CoA <=> (R)-2-Hydroxybutane-1,2,4-tricarboxylate. Acetyl-CoA + H2O + 2-Oxoglutarate <=> (R)-2-Hydroxybutane-1,2,4-tricarboxylate + CoA (R00271, EC 2.3.3.14). Catalysed by homocitrate synthase NifV: leuA2 (MOTHA_c20560).
- 2-Oxoglutarate <=> L-Glutamate. L-Glutamate + NADP+ + H2O <=> 2-Oxoglutarate + Ammonia + NADPH + H+ (R00248, EC 1.4.1.13). Catalysed by glutamate synthase (NADPH) small chain: gltD1 (MOTHA_c15930).
- D-Erythrose 4-phosphate + Glycerone phosphate <=> Sedoheptulose 1,7-bisphosphate. Sedoheptulose 1,7-bisphosphate <=> Glycerone phosphate + D-Erythrose 4-phosphate (R01829, EC 4.1.2.13). Catalysed by fructose-bisphosphate aldolase, class II: fba.
- 5-Methylthio-D-ribose <=> S-Methyl-5-thio-D-ribose 1-phosphate. ATP + 5-Methylthio-D-ribose <=> ADP + S-Methyl-5-thio-D-ribose 1-phosphate (R04143, EC 2.7.1.100). Catalysed by 5-methylthioribose kinase: mtnK (MOTHA_c07360).
- 5'-Methylthioadenosine <=> S-Methyl-5-thio-D-ribose 1-phosphate. 5'-Methylthioadenosine + Orthophosphate <=> Adenine + S-Methyl-5-thio-D-ribose 1-phosphate (R01402, EC 2.4.2.28). Catalysed by purine-nucleoside/S-methyl-5'-thioadenosine phosphorylase / adenosine deaminase: MOTHA_c08960.
- S-Methyl-5-thio-D-ribose 1-phosphate <=> S-Methyl-5-thio-D-ribulose 1-phosphate (R04420, EC 5.3.1.23). Catalysed by methylthioribose-1-phosphate isomerase: mtnA (MOTHA_c07370).
- trans-Anhydromevalonate 5-phosphate <=> Isopentenyl phosphate. trans-Anhydromevalonate 5-phosphate <=> Isopentenyl phosphate + CO2 (R12895, EC 4.1.1.126). Catalysed by flavin prenyltransferase: pad1 (MOTHA_c00980).
- Glycine <=> L-Serine. 5,10-Methylenetetrahydrofolate + Glycine + H2O <=> Tetrahydrofolate + L-Serine (R00945, EC 2.1.2.1). Catalysed by glycine hydroxymethyltransferase: glyA (MOTHA_c25410).
